A KEGG organism pathway
Organism: Brucella anthropi ATCC 49188 (Prokaryotes > Bacteria > Alphaproteobacteria > Brucella) (part 2 of 2)
Projected from a reference pathway through KEGG orthologs, so not all of it need apply to this organism.

[Reaction sequence 14 (genes listed for only part of it)]
7. 3-Ketopimeloyl-[acp] methyl ester => 3-Hydroxypimeloyl-[acp] methyl ester. 3-Ketopimeloyl-[acp] methyl ester + NADPH + H+ <=> 3-Hydroxypimeloyl-[acp] methyl ester + NADP+ (R10120, EC 1.1.1.100). Catalysed by 3-oxoacyl-[acyl-carrier protein] reductase: Oant_0571, Oant_1287, Oant_2101, Oant_2226, Oant_3448, Oant_3955.
8. 3-Hydroxypimeloyl-[acp] methyl ester => Enoylpimeloyl-[acp] methyl ester. 3-Hydroxypimeloyl-[acp] methyl ester <=> Enoylpimeloyl-[acp] methyl ester + H2O (R10121, EC 4.2.1.59). Catalysed by 3-hydroxyacyl-[acyl-carrier-protein] dehydratase: Oant_2038.
9. Enoylpimeloyl-[acp] methyl ester => Pimeloyl-[acyl-carrier protein] methyl ester. Enoylpimeloyl-[acp] methyl ester + NADPH + H+ <=> Pimeloyl-[acyl-carrier protein] methyl ester + NADP+ (R10122, EC 1.3.1.10). Catalysed by enoyl-[acyl-carrier protein] reductase I: Oant_0535, Oant_0741.
10. Pimeloyl-[acyl-carrier protein] methyl ester => Pimeloyl-[acyl-carrier protein]. Reaction R09725. No gene is listed for this step.

[Reaction sequence 15 (genes listed for only part of it)]
1. GTP => 2,5-Diamino-6-(5-phospho-D-ribosylamino)pyrimidin-4(3H)-one. Reaction R00425 (Oant_0540), as in step 1 of reaction sequence 13.
2. 2,5-Diamino-6-(5-phospho-D-ribosylamino)pyrimidin-4(3H)-one => Dihydroneopterin phosphate. Reaction R11072. No gene is listed for this step.
3. Dihydroneopterin phosphate => 7,8-Dihydroneopterin. Reaction R04621. No gene is listed for this step.
4. 7,8-Dihydroneopterin => 6-(Hydroxymethyl)-7,8-dihydropterin. 7,8-Dihydroneopterin <=> Glycolaldehyde + 6-(Hydroxymethyl)-7,8-dihydropterin (R03504, EC 4.1.2.25). Catalysed by 7,8-dihydroneopterin aldolase/epimerase/oxygenase: Oant_2116.
5. 6-(Hydroxymethyl)-7,8-dihydropterin => 6-Hydroxymethyl-7,8-dihydropterin diphosphate. ATP + 6-(Hydroxymethyl)-7,8-dihydropterin <=> AMP + 6-Hydroxymethyl-7,8-dihydropterin diphosphate (R03503, EC 2.7.6.3). Catalysed by 2-amino-4-hydroxy-6-hydroxymethyldihydropteridine diphosphokinase: Oant_2117.
6. From the product of step 4: 6-(Hydroxymethyl)-7,8-dihydropterin => Dihydropteroate. 6-(Hydroxymethyl)-7,8-dihydropterin + 4-Aminobenzoate <=> Dihydropteroate + H2O (R03066, EC 2.5.1.15). Catalysed by dihydropteroate synthase: Oant_2115.
7. From the product of step 5: 6-Hydroxymethyl-7,8-dihydropterin diphosphate => Dihydropteroate. 6-Hydroxymethyl-7,8-dihydropterin diphosphate + 4-Aminobenzoate <=> Diphosphate + Dihydropteroate (R03067, EC 2.5.1.15). Catalysed by dihydropteroate synthase: Oant_2115.
8. Dihydropteroate => Dihydrofolate. ATP + Dihydropteroate + L-Glutamate <=> ADP + Orthophosphate + Dihydrofolate (R02237, EC 6.3.2.12, 6.3.2.17). Catalysed by dihydrofolate synthase / folylpolyglutamate synthase: Oant_0814.
9. Dihydrofolate <=> Tetrahydrofolate. Tetrahydrofolate + NAD+ <=> Dihydrofolate + NADH + H+ (R00936, EC 1.5.1.3). Catalysed by dihydrofolate reductase: Oant_1793. Alternatively: Tetrahydrofolate + NADP+ <=> Dihydrofolate + NADPH + H+ (R00939, EC 1.5.1.3). Catalysed by dihydrofolate reductase: Oant_1793.

[Reaction sequence 16 (genes listed for only part of it)]
1. Chorismate <=> 4-Hydroxybenzoate. Reaction R01302. No gene is listed for this step.
2. 4-Hydroxybenzoate + all-trans-Polyprenyl diphosphate => 4-Hydroxy-3-polyprenylbenzoate. all-trans-Polyprenyl diphosphate + 4-Hydroxybenzoate <=> 4-Hydroxy-3-polyprenylbenzoate + Diphosphate (R05000, EC 2.5.1.39). Catalysed by 4-hydroxybenzoate polyprenyltransferase: Oant_0530.
3. 4-Hydroxy-3-polyprenylbenzoate => 2-Polyprenylphenol. 2-Polyprenylphenol + CO2 <=> 4-Hydroxy-3-polyprenylbenzoate (R04985, EC 4.1.1.98). Catalysed by 4-hydroxy-3-polyprenylbenzoate decarboxylase: Oant_3118; flavin prenyltransferase: Oant_3119, Oant_4700.
4. 2-Polyprenylphenol => 2-Polyprenyl-6-hydroxyphenol. 2-Polyprenylphenol + Prephenate + Acceptor <=> 2-Polyprenyl-6-hydroxyphenol + Phenylpyruvate + CO2 + Reduced acceptor (R13439, EC 1.97.1.15). Catalysed by 2-(all-trans-polyprenyl)phenol 6-hydroxylase (prephenate) UbiU: Oant_3116; 2-(all-trans-polyprenyl)phenol 6-hydroxylase (prephenate) UbiV: Oant_3115.
5. 2-Polyprenyl-6-hydroxyphenol => 2-Polyprenyl-6-methoxyphenol. 2-Polyprenyl-6-hydroxyphenol + S-Adenosyl-L-methionine <=> 2-Polyprenyl-6-methoxyphenol + S-Adenosyl-L-homocysteine (R08769, EC 2.1.1.222). Catalysed by 2-polyprenyl-6-hydroxyphenyl methylase / 3-demethylubiquinone-9 3-methyltransferase: Oant_1033.
6. 2-Polyprenyl-6-methoxyphenol => 2-Methoxy-6-all-trans-polyprenyl-1,4-benzoquinol. 2-Polyprenyl-6-methoxyphenol + Prephenate + Acceptor <=> 2-Methoxy-6-all-trans-polyprenyl-1,4-benzoquinol + Phenylpyruvate + CO2 + Reduced acceptor (R13440, EC 1.97.1.15). Catalysed by 2-(all-trans-polyprenyl)phenol 6-hydroxylase (prephenate) UbiU: Oant_3116; 2-(all-trans-polyprenyl)phenol 6-hydroxylase (prephenate) UbiV: Oant_3115.
7. 2-Methoxy-6-all-trans-polyprenyl-1,4-benzoquinol => 5-Methoxy-2-methyl-3-(all-trans-polyprenyl)benzene-1,4-diol. S-Adenosyl-L-methionine + 2-Methoxy-6-all-trans-polyprenyl-1,4-benzoquinol <=> S-Adenosyl-L-homocysteine + 5-Methoxy-2-methyl-3-(all-trans-polyprenyl)benzene-1,4-diol (R09737, EC 2.1.1.201). Catalysed by demethylmenaquinone methyltransferase / 2-methoxy-6-polyprenyl-1,4-benzoquinol methylase: Oant_1317.
8. 5-Methoxy-2-methyl-3-(all-trans-polyprenyl)benzene-1,4-diol => 3-Demethylubiquinol. 5-Methoxy-2-methyl-3-(all-trans-polyprenyl)benzene-1,4-diol + Prephenate + Acceptor <=> 3-Demethylubiquinol + Phenylpyruvate + CO2 + Reduced acceptor (R13441, EC 1.97.1.15). Catalysed by 2-(all-trans-polyprenyl)phenol 6-hydroxylase (prephenate) UbiU: Oant_3116; 2-(all-trans-polyprenyl)phenol 6-hydroxylase (prephenate) UbiV: Oant_3115.
9. 3-Demethylubiquinol => Ubiquinol. S-Adenosyl-L-methionine + 3-Demethylubiquinol <=> S-Adenosyl-L-homocysteine + Ubiquinol (R12657, EC 2.1.1.64). Catalysed by 2-polyprenyl-6-hydroxyphenyl methylase / 3-demethylubiquinone-9 3-methyltransferase: Oant_1033.

[Reaction sequence 17]
1. L-Glutamine => Carbamoyl phosphate. 2 ATP + L-Glutamine + HCO3- + H2O <=> 2 ADP + Orthophosphate + L-Glutamate + Carbamoyl phosphate (R00575, EC 6.3.5.5). Catalysed by carbamoyl-phosphate synthase large subunit: Oant_1679; carbamoyl-phosphate synthase small subunit: Oant_1683.
2. Carbamoyl phosphate => N-Carbamoyl-L-aspartate. Carbamoyl phosphate + L-Aspartate <=> Orthophosphate + N-Carbamoyl-L-aspartate (R01397, EC 2.1.3.2). Catalysed by aspartate carbamoyltransferase catalytic subunit: Oant_3666.
3. N-Carbamoyl-L-aspartate => (S)-Dihydroorotate. (S)-Dihydroorotate + H2O <=> N-Carbamoyl-L-aspartate (R01993, EC 3.5.2.3). Catalysed by dihydroorotase: Oant_2621, Oant_2987, Oant_3667.
4. (S)-Dihydroorotate => Orotate. (S)-Dihydroorotate + Quinone <=> Orotate + Hydroquinone (R01868, EC 1.3.5.2). Catalysed by dihydroorotate dehydrogenase: Oant_0404.
5. Orotate + 5-Phospho-alpha-D-ribose 1-diphosphate => Orotidine 5'-phosphate. Orotidine 5'-phosphate + Diphosphate <=> Orotate + 5-Phospho-alpha-D-ribose 1-diphosphate (R01870, EC 2.4.2.10). Catalysed by orotate phosphoribosyltransferase: Oant_2635.
6. Orotidine 5'-phosphate => UMP. Orotidine 5'-phosphate <=> UMP + CO2 (R00965, EC 4.1.1.23). Catalysed by orotidine-5'-phosphate decarboxylase: Oant_0786.

[Reaction sequence 18 (genes listed for only part of it)]
1. D-Erythrose 4-phosphate <=> 4-Phospho-D-erythronate. Reaction R01825. No gene is listed for this step.
2. 4-Phospho-D-erythronate <=> 2-Oxo-3-hydroxy-4-phosphobutanoate. Reaction R04210. No gene is listed for this step.
3. 2-Oxo-3-hydroxy-4-phosphobutanoate <=> O-Phospho-4-hydroxy-L-threonine. O-Phospho-4-hydroxy-L-threonine + 2-Oxoglutarate <=> 2-Oxo-3-hydroxy-4-phosphobutanoate + L-Glutamate (R05085, EC 2.6.1.52). Catalysed by phosphoserine aminotransferase: Oant_1228.
4. O-Phospho-4-hydroxy-L-threonine => 2-Amino-3-oxo-4-phosphonooxybutyrate. O-Phospho-4-hydroxy-L-threonine + NAD+ <=> 2-Amino-3-oxo-4-phosphonooxybutyrate + NADH + H+ (R05681, EC 1.1.1.262). Catalysed by 4-hydroxythreonine-4-phosphate dehydrogenase: Oant_2605, Oant_3097.
5. 2-Amino-3-oxo-4-phosphonooxybutyrate => 3-Amino-2-oxopropyl phosphate. 2-Amino-3-oxo-4-phosphonooxybutyrate <=> 3-Amino-2-oxopropyl phosphate + CO2 (R07406, EC 1.1.1.262). Catalysed by 4-hydroxythreonine-4-phosphate dehydrogenase: Oant_2605, Oant_3097.
6. 3-Amino-2-oxopropyl phosphate => Pyridoxine phosphate. 3-Amino-2-oxopropyl phosphate + 1-Deoxy-D-xylulose 5-phosphate <=> Pyridoxine phosphate + Orthophosphate + 2 H2O (R05838, EC 2.6.99.2). Catalysed by pyridoxine 5-phosphate synthase: Oant_1810.
7. Pyridoxine phosphate => Pyridoxal phosphate. Pyridoxine phosphate + Oxygen <=> Hydrogen peroxide + Pyridoxal phosphate (R00278, EC 1.4.3.5). Catalysed by pyridoxamine 5'-phosphate oxidase: Oant_0531.

[Reaction sequence 19 (genes listed for only part of it)]
1. L-Tryptophan => L-Formylkynurenine. Reaction R00678. No gene is listed for this step.
2. L-Formylkynurenine => L-Kynurenine. Reaction R01959. No gene is listed for this step.
3. L-Kynurenine => 3-Hydroxy-L-kynurenine. Reaction R01960. No gene is listed for this step.
4. 3-Hydroxy-L-kynurenine => 3-Hydroxyanthranilate. 3-Hydroxy-L-kynurenine + H2O <=> 3-Hydroxyanthranilate + L-Alanine (R02668, EC 3.7.1.3). Catalysed by kynureninase: Oant_4022.
5. 3-Hydroxyanthranilate => 2-Amino-3-carboxymuconate semialdehyde. 3-Hydroxyanthranilate + Oxygen <=> 2-Amino-3-carboxymuconate semialdehyde (R02665, EC 1.13.11.6). Catalysed by 3-hydroxyanthranilate 3,4-dioxygenase: Oant_4402.
6. 2-Amino-3-carboxymuconate semialdehyde => Quinolinate. Quinolinate + H2O <=> 2-Amino-3-carboxymuconate semialdehyde (R04293). Non-enzymatic.
7. Quinolinate => Nicotinate D-ribonucleotide. Reaction R03348 (Oant_0431), as in step 3 of reaction sequence 1.
8. Nicotinate D-ribonucleotide => Deamino-NAD+. Reaction R03005 (Oant_1057), as in step 4 of reaction sequence 1.
9. Deamino-NAD+ => NAD+. Reaction R00189 (Oant_2097), as in step 5 of reaction sequence 1.

[Reaction sequence 20 (genes listed for only part of it)]
1. Tetrahydrofolate => 5,10-Methylenetetrahydrofolate. 5,10-Methylenetetrahydrofolate + Glycine + H2O <=> Tetrahydrofolate + L-Serine (R00945, EC 2.1.2.1). Catalysed by glycine hydroxymethyltransferase: Oant_2530.
2. 5,10-Methylenetetrahydrofolate <=> 5,10-Methenyltetrahydrofolate. 5,10-Methylenetetrahydrofolate + NADP+ <=> 5,10-Methenyltetrahydrofolate + NADPH (R01220, EC 1.5.1.5). Catalysed by methylenetetrahydrofolate dehydrogenase (NADP+) / methenyltetrahydrofolate cyclohydrolase: Oant_3959.
3. 5,10-Methenyltetrahydrofolate <=> 10-Formyltetrahydrofolate. 5,10-Methenyltetrahydrofolate + H2O <=> 10-Formyltetrahydrofolate + H+ (R01655, EC 3.5.4.9). Catalysed by methylenetetrahydrofolate dehydrogenase (NADP+) / methenyltetrahydrofolate cyclohydrolase: Oant_3959.
4. 10-Formyltetrahydrofolate => Tetrahydrofolate. Reaction R00943. No gene is listed for this step.

[Reaction sequence 21 (genes listed for only part of it)]
1. L-Valine <=> 3-Methyl-2-oxobutanoic acid. L-Valine + 2-Oxoglutarate <=> 3-Methyl-2-oxobutanoic acid + L-Glutamate (R01214, EC 2.6.1.42). Catalysed by branched-chain amino acid aminotransferase: Oant_1646, Oant_3773.
2. 3-Methyl-2-oxobutanoic acid => 2-Dehydropantoate. 5,10-Methylenetetrahydrofolate + 3-Methyl-2-oxobutanoic acid + H2O <=> Tetrahydrofolate + 2-Dehydropantoate (R01226, EC 2.1.2.11). Catalysed by 3-methyl-2-oxobutanoate hydroxymethyltransferase: Oant_0427.
3. 2-Dehydropantoate => (R)-Pantoate. Reaction R02472. No gene is listed for this step.
4. New starting compound: L-Aspartate => beta-Alanine. Reaction R00489. No gene is listed for this step.
5. (R)-Pantoate + beta-Alanine => Pantothenate. ATP + (R)-Pantoate + beta-Alanine <=> AMP + Diphosphate + Pantothenate (R02473, EC 6.3.2.1). Catalysed by pantoate--beta-alanine ligase: Oant_0426.

[Further reactions]
- (1R,6R)-6-Hydroxy-2-succinylcyclohexa-2,4-diene-1-carboxylate => 2-Succinylbenzoate. 2-Succinylbenzoate + H2O <=> (1R,6R)-6-Hydroxy-2-succinylcyclohexa-2,4-diene-1-carboxylate (R04031, EC 4.2.1.113). Catalysed by o-succinylbenzoate synthase: Oant_4363.
- 1-Deoxy-D-xylulose 5-phosphate + Iminoglycine + Thiocarboxy-[sulfur-carrier protein] => 2-[(2R,5Z)-2-Carboxy-4-methylthiazol-5(2H)-ylidene]ethyl phosphate. 1-Deoxy-D-xylulose 5-phosphate + Iminoglycine + Thiocarboxy-[sulfur-carrier protein] <=> 2-[(2R,5Z)-2-Carboxy-4-methylthiazol-5(2H)-ylidene]ethyl phosphate + Sulfur-carrier protein + 2 H2O (R10247, EC 2.8.1.10). Catalysed by thiazole synthase: Oant_0282.
- 4-Amino-2-methyl-5-(phosphooxymethyl)pyrimidine => 4-Amino-5-hydroxymethyl-2-methylpyrimidine diphosphate. ATP + 4-Amino-2-methyl-5-(phosphooxymethyl)pyrimidine <=> ADP + 4-Amino-5-hydroxymethyl-2-methylpyrimidine diphosphate (R04509, EC 2.7.4.7). Catalysed by hydroxymethylpyrimidine/phosphomethylpyrimidine kinase: Oant_0285.
- 4-Amino-5-hydroxymethyl-2-methylpyrimidine diphosphate + 2-(2-Carboxy-4-methylthiazol-5-yl)ethyl phosphate => Thiamin monophosphate. 4-Amino-5-hydroxymethyl-2-methylpyrimidine diphosphate + 2-(2-Carboxy-4-methylthiazol-5-yl)ethyl phosphate <=> Thiamin monophosphate + Diphosphate + CO2 (R10712, EC 2.5.1.3). Catalysed by thiamine-phosphate pyrophosphorylase: Oant_0281, Oant_1208.
- Demethylmenaquinol => Menaquinol. Demethylmenaquinol + S-Adenosyl-L-methionine <=> Menaquinol + S-Adenosyl-L-homocysteine (R09736, EC 2.1.1.163). Catalysed by demethylmenaquinone methyltransferase / 2-methoxy-6-polyprenyl-1,4-benzoquinol methylase: Oant_1317.
- 2-Polyprenyl-6-methoxyphenol => 2-Methoxy-6-all-trans-polyprenyl-1,4-benzoquinol. 2-Polyprenyl-6-methoxyphenol + Oxygen <=> 2-Methoxy-6-all-trans-polyprenyl-1,4-benzoquinol + H2O (R12658, EC 1.14.13.-). Catalysed by 2-octaprenyl-6-methoxyphenol hydroxylase: Oant_0957, Oant_3635.
- Coproporphyrin III => Fe-coproporphyrin III. Fe-coproporphyrin III + 2 H+ <=> Coproporphyrin III + Fe2+ (R11329, EC 4.99.1.9). Catalysed by protoporphyrin/coproporphyrin ferrochelatase: Oant_4266.
- Glycine => Iminoglycine. Glycine + Oxygen <=> Iminoglycine + Hydrogen peroxide (R07463, EC 1.4.3.19). Catalysed by glycine oxidase: Oant_0284.
- Glycine => 5-Aminolevulinate. Succinyl-CoA + Glycine <=> 5-Aminolevulinate + CoA + CO2 (R00830, EC 2.3.1.37). Catalysed by 5-aminolevulinate synthase: Oant_0412.
- Sirohydrochlorin => Siroheme. Siroheme + 2 H+ <=> Fe2+ + Sirohydrochlorin (R02864, EC 4.99.1.4). Catalysed by uroporphyrin-III C-methyltransferase / precorrin-2 dehydrogenase / sirohydrochlorin ferrochelatase: Oant_0188.
- D-Glucose 1-phosphate => UDP-glucose. UTP + D-Glucose 1-phosphate <=> Diphosphate + UDP-glucose (R00289, EC 2.7.7.9). Catalysed by UTP--glucose-1-phosphate uridylyltransferase: Oant_4272.
- UDP-glucose => UDP-glucuronate. UDP-glucose + H2O + 2 NAD+ <=> UDP-glucuronate + 2 NADH + 2 H+ (R00286, EC 1.1.1.22). Catalysed by UDPglucose 6-dehydrogenase: Oant_1714, Oant_4414.
- L-Gulonate => L-Gulono-1,4-lactone. L-Gulono-1,4-lactone + H2O <=> L-Gulonate (R02933, EC 3.1.1.17). Catalysed by gluconolactonase: Oant_3913.
- Thiamine => Thiamin diphosphate. ATP + Thiamine <=> AMP + Thiamin diphosphate (R00619, EC 2.7.6.2). Catalysed by thiamine pyrophosphokinase: Oant_1143.
- 3-Aminopropanal => beta-Alanine. 3-Aminopropanal + NAD+ + H2O <=> beta-Alanine + NADH + H+ (R00904, EC 1.2.1.3). Catalysed by aldehyde dehydrogenase (NAD+): Oant_1286, Oant_2836, Oant_3782.
- 8-Amino-7-(carboxyamino)nonanoate => Dethiobiotin. 8-Amino-7-(carboxyamino)nonanoate + ATP <=> Dethiobiotin + ADP + Orthophosphate (R12934, EC 6.3.3.3). Catalysed by dethiobiotin synthetase: Oant_2821.
- Chorismate => 4-Amino-4-deoxychorismate. Chorismate + L-Glutamine <=> 4-Amino-4-deoxychorismate + L-Glutamate (R01716, EC 2.6.1.85). Catalysed by para-aminobenzoate synthetase component I: Oant_4261.
- 4-Amino-4-deoxychorismate => 4-Aminobenzoate. 4-Amino-4-deoxychorismate <=> 4-Aminobenzoate + Pyruvate (R05553, EC 4.1.3.38). Catalysed by 4-amino-4-deoxychorismate lyase: Oant_4262.
- Phylloquinone => Phylloquinol. Phylloquinone + NADH + H+ <=> Phylloquinol + NAD+ (R03816, EC 1.6.5.2). Catalysed by NAD(P)H dehydrogenase (quinone): Oant_2136.
- Heme => Heme O. Heme + H2O + trans,trans-Farnesyl diphosphate <=> Heme O + Diphosphate (R07411, EC 2.5.1.141). Catalysed by heme o synthase: Oant_0583.
- Heme O => Heme A. Heme O + H2O + 2 Acceptor <=> Heme A + 2 Reduced acceptor (R07412, EC 1.17.99.9). Catalysed by heme a synthase: Oant_2502.
- GTP => 7,8-Dihydroneopterin 3'-triphosphate. GTP + H2O <=> 7,8-Dihydroneopterin 3'-triphosphate + Formate (R00424, EC 3.5.4.16). Catalysed by GTP cyclohydrolase IA: Oant_2158.
- 7,8-Dihydroneopterin 3'-triphosphate => 6-Pyruvoyltetrahydropterin. 7,8-Dihydroneopterin 3'-triphosphate <=> 6-Pyruvoyltetrahydropterin + Triphosphate (R04286, EC 4.2.3.12). Catalysed by 6-pyruvoyltetrahydropterin/6-carboxytetrahydropterin synthase: Oant_1009.
- 4-Methyl-5-(2-phosphooxyethyl)thiazole + 4-Amino-5-hydroxymethyl-2-methylpyrimidine diphosphate => Thiamin monophosphate. 4-Amino-5-hydroxymethyl-2-methylpyrimidine diphosphate + 4-Methyl-5-(2-phosphooxyethyl)thiazole <=> Diphosphate + Thiamin monophosphate (R03223, EC 2.5.1.3). Catalysed by thiamine-phosphate pyrophosphorylase: Oant_0281, Oant_1208.
- Menaquinone => Menaquinol. Menaquinone + H+ + NADH <=> Menaquinol + NAD+ (R02964, EC 1.6.5.2). Catalysed by NAD(P)H dehydrogenase (quinone): Oant_2136.
- NAD+ => NADP+. ATP + NAD+ <=> ADP + NADP+ (R00104, EC 2.7.1.23). Catalysed by NAD+ kinase: Oant_2250.
- Dihydrofolate <=> Folate. Dihydrofolate + NAD+ <=> Folate + NADH + H+ (R02235, EC 1.5.1.3). Catalysed by dihydrofolate reductase: Oant_1793.
- Folate => Tetrahydrofolate. Tetrahydrofolate + 2 NAD+ <=> Folate + 2 NADH + 2 H+ (R00937, EC 1.5.1.3). Catalysed by dihydrofolate reductase: Oant_1793.
- Tetrahydrofolate <=> THF-L-glutamate. ATP + Tetrahydrofolate + L-Glutamate <=> ADP + Orthophosphate + THF-L-glutamate (R00942, EC 6.3.2.17). Catalysed by dihydrofolate synthase / folylpolyglutamate synthase: Oant_0814.
- Folate => Tetrahydrofolate. Tetrahydrofolate + 2 NADP+ <=> Folate + 2 NADPH + 2 H+ (R00940, EC 1.5.1.3). Catalysed by dihydrofolate reductase: Oant_1793.
- Dihydrofolate <=> Folate. Dihydrofolate + NADP+ <=> Folate + NADPH + H+ (R02236, EC 1.5.1.3). Catalysed by dihydrofolate reductase: Oant_1793.
- UDP-glucuronate <=> UDP-D-galacturonate (R01385, EC 5.1.3.6). Catalysed by UDP-glucuronate 4-epimerase: Oant_0610.
- Thiamine => 5-(2-Hydroxyethyl)-4-methylthiazole + 4-Amino-5-hydroxymethyl-2-methylpyrimidine. Thiamine + H2O <=> 4-Amino-5-hydroxymethyl-2-methylpyrimidine + 5-(2-Hydroxyethyl)-4-methylthiazole + H+ (R02133, EC 3.5.99.2). Catalysed by thiaminase (transcriptional activator TenA): Oant_0279, Oant_0495.
- 4-Amino-5-hydroxymethyl-2-methylpyrimidine => 4-Amino-2-methyl-5-(phosphooxymethyl)pyrimidine. ATP + 4-Amino-5-hydroxymethyl-2-methylpyrimidine <=> ADP + 4-Amino-2-methyl-5-(phosphooxymethyl)pyrimidine (R03471, EC 2.7.1.49). Catalysed by hydroxymethylpyrimidine/phosphomethylpyrimidine kinase: Oant_0285.
- Enzyme N6-(dihydrolipoyl)lysine <=> Enzyme N6-(lipoyl)lysine. Enzyme N6-(dihydrolipoyl)lysine + NAD+ <=> Enzyme N6-(lipoyl)lysine + NADH + H+ (R07618, EC 1.8.1.4). Catalysed by dihydrolipoyl dehydrogenase: Oant_0938, Oant_2063, Oant_3554.
- Pyridoxal <=> Pyridoxal phosphate. ATP + Pyridoxal <=> ADP + Pyridoxal phosphate (R00174, EC 2.7.1.35). Catalysed by pyridoxine kinase: Oant_1072, Oant_4141.
- L-Methionine => S-Adenosyl-L-methionine. Orthophosphate + Diphosphate + S-Adenosyl-L-methionine <=> ATP + L-Methionine + H2O (R00177, EC 2.5.1.6). Catalysed by S-adenosylmethionine synthetase: Oant_0752.
- Nicotinamide => Nicotinate. Nicotinamide + H2O <=> Nicotinate + Ammonia (R01268, EC 3.5.1.19). Catalysed by nicotinamidase/pyrazinamidase: Oant_1709.
- Nicotinate => Nicotinate D-ribonucleotide. Nicotinate D-ribonucleotide + Diphosphate + ADP + Orthophosphate <=> Nicotinate + 5-Phospho-alpha-D-ribose 1-diphosphate + ATP + H2O + H+ (R01724, EC 6.3.4.21). Catalysed by nicotinate phosphoribosyltransferase: Oant_0125.
- Cob(I)alamin => Cobamide coenzyme. ATP + Cob(I)alamin <=> Triphosphate + Cobamide coenzyme (R01492, EC 2.5.1.17). Catalysed by cob(I)alamin adenosyltransferase: Oant_1007; cob(I)alamin adenosyltransferase: Oant_1878.
- Pyridoxine <=> Pyridoxine phosphate. ATP + Pyridoxine <=> ADP + Pyridoxine phosphate (R01909, EC 2.7.1.35). Catalysed by pyridoxine kinase: Oant_1072, Oant_4141.
- L-Cysteine => [Enzyme]-S-sulfanylcysteine. [Enzyme]-cysteine + L-Cysteine <=> [Enzyme]-S-sulfanylcysteine + L-Alanine (R07460, EC 2.8.1.7). Catalysed by cysteine desulfurase: Oant_2257.
- Reduced FMN => Dimethylbenzimidazole. Reduced FMN + Oxygen <=> Dimethylbenzimidazole + D-Erythrose 4-phosphate + H2O (R09083, EC 1.13.11.79). Catalysed by 5,6-dimethylbenzimidazole synthase: Oant_1328.
- Octanoic acid => [Lipoyl-carrier protein E2]-N6-octanoyl-L-lysine. ATP + Octanoic acid + Lipoyl-carrier protein E2 <=> [Lipoyl-carrier protein E2]-N6-octanoyl-L-lysine + AMP + Diphosphate (R12429, EC 6.3.1.20). Catalysed by lipoate---protein ligase: Oant_2218.
- 7,8-Dihydrobiopterin => Tetrahydrobiopterin. Tetrahydrobiopterin + NADP+ <=> 7,8-Dihydrobiopterin + NADPH + H+ (R11765, EC 1.5.1.3). Catalysed by dihydrofolate reductase: Oant_1793.
- THF-polyglutamate <=> THF-polyglutamate. ATP + THF-polyglutamate(n) + L-Glutamate <=> ADP + Orthophosphate + THF-polyglutamate(n+1) (R04241, EC 6.3.2.17). Catalysed by dihydrofolate synthase / folylpolyglutamate synthase: Oant_0814.

[Other genes on the map]
- Oant_3117: conserved hypothetical protein [K24843]

Name of this pathway: Biosynthesis of cofactors - Brucella anthropi ATCC 49188
KEGG pathway oan01240

[Modules complete in this genome]
- Adenine ribonucleotide biosynthesis, IMP => ADP,ATP (M00049)
- Pyrimidine ribonucleotide biosynthesis, UMP => UDP/UTP,CDP/CTP (M00052)
- NAD biosynthesis, aspartate => quinolinate => NAD (M00115)
- Glutathione biosynthesis, glutamate => glutathione (M00118)
- Coenzyme A biosynthesis, pantothenate => CoA (M00120)
- Biotin biosynthesis, pimeloyl-ACP/CoA => biotin (M00123)
- Lipoic acid biosynthesis, plants and bacteria, octanoyl-ACP => dihydrolipoyl-E2/H (M00881)
- Molybdenum cofactor biosynthesis, GTP => molybdenum cofactor (M00880)
